Pathway: Alanine, aspartate and glutamate metabolism - Streptococcus agalactiae CJB111
KEGG pathway sagj00250
Organism: Streptococcus agalactiae CJB111 (Prokaryotes > Bacteria > Bacilli > Streptococcus)
The steps and any description are KEGG's general ones. This genome's genes are matched to them by orthology.
Class: Metabolism > Amino acid metabolism

## Reactions
  Succinate semialdehyde => Succinate. Succinate semialdehyde + NAD+ + H2O <=> Succinate + NADH + H+ (R00713, EC 1.2.1.16). Catalysed by succinate-semialdehyde dehydrogenase / glutarate-semialdehyde dehydrogenase: ID870_03770.
  Succinate semialdehyde => Succinate. Succinate semialdehyde + NADP+ + H2O <=> Succinate + NADPH + H+ (R00714, EC 1.2.1.16, 1.2.1.79). Catalysed by succinate-semialdehyde dehydrogenase / glutarate-semialdehyde dehydrogenase: ID870_03770.
  L-Glutamate <=> Ammonia + 2-Oxoglutarate. L-Glutamate + NADP+ + H2O <=> 2-Oxoglutarate + Ammonia + NADPH + H+ (R00248, EC 1.4.1.4). Catalysed by glutamate dehydrogenase (NADP+): gdhA (ID870_02970).
  L-Glutamate => L-Glutamine. ATP + L-Glutamate + Ammonia <=> ADP + Orthophosphate + L-Glutamine (R00253, EC 6.3.1.2). Catalysed by glutamine synthetase: glnA (ID870_00855).
  L-Glutamine => Ammonia + L-Glutamate. L-Glutamine + H2O <=> L-Glutamate + Ammonia (R00256, EC 6.3.5.5). Catalysed by carbamoyl-phosphate synthase large subunit: ID870_02825, carB (ID870_04155); carbamoyl-phosphate synthase small subunit: ID870_02820, carA (ID870_04150).
  L-Glutamine => Carbamoyl phosphate. 2 ATP + L-Glutamine + HCO3- + H2O <=> 2 ADP + Orthophosphate + L-Glutamate + Carbamoyl phosphate (R00575, EC 6.3.5.5). Catalysed by carbamoyl-phosphate synthase large subunit: ID870_02825, carB; carbamoyl-phosphate synthase small subunit: ID870_02820, carA.
  L-Glutamine => D-Glucosamine 6-phosphate. L-Glutamine + D-Fructose 6-phosphate <=> L-Glutamate + D-Glucosamine 6-phosphate (R00768, EC 2.6.1.16). Catalysed by glutamine---fructose-6-phosphate transaminase (isomerizing): glmS (ID870_04705).
  L-Glutamine => 5-Phosphoribosylamine. 5-Phosphoribosylamine + Diphosphate + L-Glutamate <=> L-Glutamine + 5-Phospho-alpha-D-ribose 1-diphosphate + H2O (R01072, EC 2.4.2.14). Catalysed by amidophosphoribosyltransferase: ID870_09410.
  L-Alanine <=> Pyruvate. L-Alanine + 2-Oxoglutarate <=> Pyruvate + L-Glutamate (R00258, EC 2.6.1.2). Catalysed by alanine-synthesizing transaminase: ID870_01360.
  L-Aspartate => L-Asparagine. ATP + L-Aspartate + Ammonia <=> AMP + Diphosphate + L-Asparagine (R00483, EC 6.3.1.1). Catalysed by aspartate--ammonia ligase: ID870_07015.
  L-Asparagine => L-Aspartate. L-Asparagine + H2O <=> L-Aspartate + Ammonia (R00485, EC 3.5.1.1). Catalysed by L-asparaginase: ID870_01345.
  L-Asparagine => 2-Oxosuccinamate. L-Asparagine + 2-Oxo acid <=> 2-Oxosuccinamate + L-Amino acid (R01346, EC 2.6.1.14). Catalysed by asparagine---oxo-acid transaminase: ID870_06645.
  L-Aspartate => N6-(1,2-Dicarboxyethyl)-AMP. GTP + IMP + L-Aspartate <=> GDP + Orthophosphate + N6-(1,2-Dicarboxyethyl)-AMP (R01135, EC 6.3.4.4). Catalysed by adenylosuccinate synthase: ID870_00585.
  N6-(1,2-Dicarboxyethyl)-AMP => Fumarate. N6-(1,2-Dicarboxyethyl)-AMP <=> Fumarate + AMP (R01083, EC 4.3.2.2). Catalysed by adenylosuccinate lyase: purB (ID870_09305).
  L-Aspartate => N-Carbamoyl-L-aspartate. Carbamoyl phosphate + L-Aspartate <=> Orthophosphate + N-Carbamoyl-L-aspartate (R01397, EC 2.1.3.2). Catalysed by aspartate carbamoyltransferase catalytic subunit: ID870_04145.
  L-Aspartate => N-(L-Arginino)succinate. ATP + L-Citrulline + L-Aspartate <=> AMP + Diphosphate + N-(L-Arginino)succinate (R01954, EC 6.3.4.5). Catalysed by argininosuccinate synthase: ID870_08820.
  N-(L-Arginino)succinate => Fumarate. N-(L-Arginino)succinate <=> Fumarate + L-Arginine (R01086, EC 4.3.2.1). Catalysed by argininosuccinate lyase: argH (ID870_08815).

## Compounds on the reference map, across all species
Ammonia; Pyruvate; L-Glutamate; 2-Oxoglutarate; Oxaloacetate; L-Alanine; Succinate; L-Aspartate; L-Glutamine; Fumarate; L-Asparagine; Citrate; Carbamoyl phosphate; Succinate semialdehyde; 4-Aminobutanoate; D-Glucosamine 6-phosphate; D-Aspartate; N-Carbamoyl-L-aspartate; 2-Oxoglutaramate; N-Acetyl-L-aspartate; 2-Oxosuccinamate; 5-Phosphoribosylamine; N-(L-Arginino)succinate; N6-(1,2-Dicarboxyethyl)-AMP; (S)-1-Pyrroline-5-carboxylate; N-Acetylaspartylglutamate; beta-Citryl-L-glutamate; N-Acetylaspartylglutamylglutamate

## Related pathways
  Glycolysis / Gluconeogenesis; Citrate cycle (TCA cycle); Arginine biosynthesis; Purine metabolism; Pyrimidine metabolism; Glycine, serine and threonine metabolism; Monobactam biosynthesis; Lysine biosynthesis; Arginine and proline metabolism; Cyanoamino acid metabolism; D-Amino acid metabolism; Glutathione metabolism; Amino sugar and nucleotide sugar metabolism; Pyruvate metabolism; Glyoxylate and dicarboxylate metabolism; Butanoate metabolism; C5-Branched dibasic acid metabolism; Nicotinate and nicotinamide metabolism; Pantothenate and CoA biosynthesis; Nitrogen metabolism
